Generated from BioCyc Pathway/Genome Database (streppneumo/isp): purine deoxyribonucleosides degradation I
Organism: an organism or community that the file does not name
4 reactions.
The model file names no subsystems; reactions are grouped by the subsystem or pathway that their identifiers have in BiGG, VMH, KEGG or MetaCyc, so a group may be only a fragment of its pathway.

reaction | equation | compartment | EC | gene rule | PMID
Deoxyadenosine:orthophosphate ribosyltransferase | deoxyadenosine: C10H13N5O3 + phosphate: HO4P => adenine: C5H5N5 + 2'-deoxy-alpha-D-ribose 1-phosphate: C5H9O7P | CCO-CYTOSOL | - | - | -
Deoxyguanosine:orthophosphate ribosyltransferase | deoxyguanosine: C10H13N5O4 + phosphate: HO4P <=> guanine: C5H5N5O + 2'-deoxy-alpha-D-ribose 1-phosphate: C5H9O7P | CCO-CYTOSOL | - | - | -
Deoxyinosine:orthophosphate ribosyltransferase | deoxyinosine: C10H12N4O4 + phosphate: HO4P <=> hypoxanthine: C5H4N4O + 2'-deoxy-alpha-D-ribose 1-phosphate: C5H9O7P | CCO-CYTOSOL | - | - | -
Deoxyadenosine aminohydrolase | H2O: H2O + deoxyadenosine: C10H13N5O3 => ammonia: H3N + deoxyinosine: C10H12N4O4 | CCO-CYTOSOL | - | - | -